One subsystem of Pseudomonas putida KT2440 (brsynth/rptools), a genome-scale metabolic model of Pseudomonas putida KT2440: 3 reactions and 3 genes.

- O2 + L-aspartate → H2O2 + iminosuccinate in the cytoplasm. RE5F51FCF (EC 1.4.3.16), encoded by Q88MZ2_PSEPK. Rhea 25876, 25877; KEGG R00481; MetaNetX MNXR96094.
- iminosuccinate + dihydroxyacetone phosphate → H(+) + 2 H2O + quinolinate + phosphate in the cytoplasm. RB47E9088 (EC 2.5.1.72), encoded by Q88NH8_PSEPK. Rhea 25888, 25889; KEGG R04292; MetaNetX MNXR103400.
- 2 H(+) + quinolinate + 5-phospho-alpha-D-ribose 1-diphosphate → diphosphate + CO2 + nicotinate beta-D-ribonucleotide in the cytoplasm. R5C5A25C0 (EC 2.4.2.19), encoded by Q88PR1_PSEPK. Rhea 12733, 12734; KEGG R03348; MetaNetX MNXR101980.

Genes: Q88PR1_PSEPK, Q88NH8_PSEPK, Q88MZ2_PSEPK

Subsystem: metacyc:superpathway of nicotine biosynthesis